De Novo Triacylglycerol Biosynthesis TG(10:0/17:0/16:0) (SMP0158746, PW160415)

Organism: Bos taurus
Category: Metabolite Pathway / Metabolic
Propagated by homology from SMP0026943

Reactions among these elements
1. Dihydroxyacetone phosphate + NADH => Glycerol 3-phosphate + NAD; catalyst: Glycerol-3-phosphate dehydrogenase [NAD(+)], cytoplasmic (GPD1)
2. Decanoyl-CoA + Glycerol 3-phosphate => Coenzyme A + LysoPA(10:0/0:0); catalyst: Glycerol-3-phosphate acyltransferase (GNPAT), glycerol-3-phosphate acyltransferase
3. LysoPA(10:0/0:0) + Heptadecanoyl-CoA => Coenzyme A + PA(10:0/17:0); catalyst: 1-Acyl-sn-glycerol-3-phosphate acyltransferase (AGPAT1)
4. PA(10:0/17:0) + Water => DG(10:0/17:0/0:0) + Phosphate; catalyst: Phosphatidate phosphatase

Proteins
Glycerol-3-phosphate dehydrogenase [NAD(+)], cytoplasmic (GPD1, Q5EA88)

Metabolites
Coenzyme A; Decanoyl-CoA; DG(10:0/17:0/0:0); Dihydroxyacetone phosphate; Glycerol 3-phosphate; Heptadecanoyl-CoA; Hydrogen Ion; LysoPA(10:0/0:0); NAD; NADH; PA(10:0/17:0); Phosphate; TG(10:0/17:0/16:0); Water

Summary
A triglyceride (TG, triacylglycerol, TAG, or triacylglyceride) is an ester derived from glycerol and three fatty acids. Triglycerides are the main constituents of body fat in humans and other animals, as well as vegetable fat. They are also present in the blood to enable the bidirectional transference of adipose fat and blood glucose from the liver, and are a major component of human skin oils. (Wikipedia) De novo biosynthesis of triglycerides is also known as the phosphatidic acid pathway, and it is mainly associated with the liver and adipose tissue. All membrane-localized enzymes are coloured dark green in the image. First, dihydroxyacetone phosphate (or glycerone phosphate) from glycolysis is used by the cytosolic enzyme glycerol-3-phosphate dehydrogenase [NAD(+)] to synthesize sn-glycerol 3-phosphate. Second, the mitochondrial outer membrane enzyme glycerol-3-phosphate acyltransferase esterifies an acyl-group to the sn-1 position of sn-glycerol 3-phosphate to form 1-acyl-sn-glycerol 3-phosphate (lysophosphatidic acid or LPA). The next three steps are localized to the endoplasmic reticulum membrane. The enzyme 1-acyl-sn-glycerol-3-phosphate acyltransferase converts LPA into phosphatidic acid (1,2-diacyl-sn-glycerol 3-phosphate) by esterifying an acyl-group to the sn-2 position of the glycerol backbone. Next, magnesium-dependent phosphatidate phosphatase catalyzes the conversion of phosphatidic acid into diacylglycerol. Last, the enzyme diacylglycerol O-acyltransferase synthesizes triacylglycerol from diacylglycerol and a fatty acyl-CoA.

References
PMID 16305752, PMID 16276094, PMID 11860120, PMID 19393038, PMID 11827942, PMID 12077321